Pentose phosphate pathway in an organism or community that the file does not name
Subsystem of tyellowstonii (SophiaSantos/DesignOptimizationMicrobialCommunities), a genome-scale metabolic model of an organism or community that the file does not name. It holds 9 reactions.
The model file names no subsystems; reactions are grouped by the subsystem or pathway that their identifiers have in BiGG, VMH, KEGG or MetaCyc, so a group may be only a fragment of its pathway.

- alpha-D-Ribose 1-phosphate <=> D-Ribose 5-phosphate in the cytoplasmic. alpha-D-Ribose 1-phosphate <=> D-Ribose 5-phosphate, no gene assigned.
- D-Glyceraldehyde 3-phosphate + Sedoheptulose 7-phosphate <=> D-Ribose 5-phosphate + D-Xylulose 5-phosphate in the cytoplasmic. Sedoheptulose 7-phosphate + D-Glyceraldehyde 3-phosphate <=> D-Ribose 5-phosphate + D-Xylulose 5-phosphate, no gene assigned.
- D-Ribose 5-phosphate <=> D-Ribulose 5-phosphate in the cytoplasmic. D-Ribose 5-phosphate <=> D-Ribulose 5-phosphate, no gene assigned.
- D-Ribulose 5-phosphate <=> D-Xylulose 5-phosphate in the cytoplasmic. D-Ribulose 5-phosphate <=> D-Xylulose 5-phosphate, no gene assigned.
- D-Glyceraldehyde 3-phosphate + beta-D-Fructose 6-phosphate <=> D-Erythrose 4-phosphate + D-Xylulose 5-phosphate in the cytoplasmic. beta-D-Fructose 6-phosphate + D-Glyceraldehyde 3-phosphate <=> D-Erythrose 4-phosphate + D-Xylulose 5-phosphate, no gene assigned.
- D-Glyceraldehyde 3-phosphate + Sedoheptulose 7-phosphate <=> D-Erythrose 4-phosphate + D-Fructose 6-phosphate in the cytoplasmic. Sedoheptulose 7-phosphate + D-Glyceraldehyde 3-phosphate <=> D-Erythrose 4-phosphate + D-Fructose 6-phosphate, no gene assigned.
- D-Glyceraldehyde 3-phosphate + Sedoheptulose 7-phosphate <=> D-Erythrose 4-phosphate + beta-D-Fructose 6-phosphate in the cytoplasmic. Sedoheptulose 7-phosphate + D-Glyceraldehyde 3-phosphate <=> D-Erythrose 4-phosphate + beta-D-Fructose 6-phosphate, no gene assigned.
- D-Ribose 5-phosphate + ATP => AMP + 5-Phospho-alpha-D-ribose 1-diphosphate in the cytoplasmic. ATP + D-Ribose 5-phosphate => AMP + 5-Phospho-alpha-D-ribose 1-diphosphate, no gene assigned.
- D-Glyceraldehyde + Oxidized ferredoxin + H2O => Reduced ferredoxin + D-Glycerate + H+ in the cytoplasmic. D-Glyceraldehyde + H2O + Oxidized ferredoxin => D-Glycerate + H+ + Reduced ferredoxin, no gene assigned.